ecHuman-isozyme (HanhanXioyoge/ECOMAP): Transport (part 4 of 42)
Organism: Homo sapiens
8982 reactions and 651 genes.
The model file names no subsystems; reactions are grouped by the subsystem or pathway that their identifiers have in BiGG, VMH, KEGG or MetaCyc, so a group may be only a fragment of its pathway.

623. (reversible) (MAR02772_REV_EXP_4)
   (13Z,16Z)-docosadienoylcarnitine [mitochondria] + L-carnitine [cytosol] → (13Z,16Z)-docosadienoylcarnitine [cytosol] + L-carnitine [mitochondria]
   Genes: SLC25A29

624. MAR02772_EXP_4
   (13Z,16Z)-docosadienoylcarnitine [cytosol] + L-carnitine [mitochondria] → (13Z,16Z)-docosadienoylcarnitine [mitochondria] + L-carnitine [cytosol]
   Genes: SLC25A29

625. (reversible) (MAR02772_REV_EXP_5)
   (13Z,16Z)-docosadienoylcarnitine [mitochondria] + L-carnitine [cytosol] → (13Z,16Z)-docosadienoylcarnitine [cytosol] + L-carnitine [mitochondria]
   Genes: SLC22A4

626. MAR02772_EXP_5
   (13Z,16Z)-docosadienoylcarnitine [cytosol] + L-carnitine [mitochondria] → (13Z,16Z)-docosadienoylcarnitine [mitochondria] + L-carnitine [cytosol]
   Genes: SLC22A4

627. (reversible) (MAR02775_REV_EXP_1)
   10,13,16-docosatrienoylcarnitine [mitochondria] + L-carnitine [cytosol] → 10,13,16-docosatrienoylcarnitine [cytosol] + L-carnitine [mitochondria]
   Genes: SLC22A9

628. MAR02775_EXP_1
   10,13,16-docosatrienoylcarnitine [cytosol] + L-carnitine [mitochondria] → 10,13,16-docosatrienoylcarnitine [mitochondria] + L-carnitine [cytosol]
   Genes: SLC22A9

629. (reversible) (MAR02775_REV_EXP_2)
   10,13,16-docosatrienoylcarnitine [mitochondria] + L-carnitine [cytosol] → 10,13,16-docosatrienoylcarnitine [cytosol] + L-carnitine [mitochondria]
   Genes: SLC22A1

630. MAR02775_EXP_2
   10,13,16-docosatrienoylcarnitine [cytosol] + L-carnitine [mitochondria] → 10,13,16-docosatrienoylcarnitine [mitochondria] + L-carnitine [cytosol]
   Genes: SLC22A1

631. (reversible) (MAR02775_REV_EXP_3)
   10,13,16-docosatrienoylcarnitine [mitochondria] + L-carnitine [cytosol] → 10,13,16-docosatrienoylcarnitine [cytosol] + L-carnitine [mitochondria]
   Genes: SLC25A20

632. MAR02775_EXP_3
   10,13,16-docosatrienoylcarnitine [cytosol] + L-carnitine [mitochondria] → 10,13,16-docosatrienoylcarnitine [mitochondria] + L-carnitine [cytosol]
   Genes: SLC25A20

633. (reversible) (MAR02775_REV_EXP_4)
   10,13,16-docosatrienoylcarnitine [mitochondria] + L-carnitine [cytosol] → 10,13,16-docosatrienoylcarnitine [cytosol] + L-carnitine [mitochondria]
   Genes: SLC25A29

634. MAR02775_EXP_4
   10,13,16-docosatrienoylcarnitine [cytosol] + L-carnitine [mitochondria] → 10,13,16-docosatrienoylcarnitine [mitochondria] + L-carnitine [cytosol]
   Genes: SLC25A29

635. (reversible) (MAR02775_REV_EXP_5)
   10,13,16-docosatrienoylcarnitine [mitochondria] + L-carnitine [cytosol] → 10,13,16-docosatrienoylcarnitine [cytosol] + L-carnitine [mitochondria]
   Genes: SLC22A4

636. MAR02775_EXP_5
   10,13,16-docosatrienoylcarnitine [cytosol] + L-carnitine [mitochondria] → 10,13,16-docosatrienoylcarnitine [mitochondria] + L-carnitine [cytosol]
   Genes: SLC22A4

637. MAR02778
   L-carnitine [cytosol] + O-acetylcarnitine [endoplasmic reticulum] → L-carnitine [endoplasmic reticulum] + O-acetylcarnitine [cytosol]
   Genes: SLC22A5

638. (reversible) (MAR02787_REV)
   dodecanoylcarnitine [cytosol] + L-carnitine [endoplasmic reticulum] → dodecanoylcarnitine [endoplasmic reticulum] + L-carnitine [cytosol]
   Genes: SLC22A5

639. MAR02787
   dodecanoylcarnitine [endoplasmic reticulum] + L-carnitine [cytosol] → dodecanoylcarnitine [cytosol] + L-carnitine [endoplasmic reticulum]
   Genes: SLC22A5

640. Transport of Lauroyl Carnitine (MAR11266)
   dodecanoylcarnitine [extracellular] ⇌ dodecanoylcarnitine [cytosol]

641. (reversible) (MAR02789_REV)
   L-carnitine [endoplasmic reticulum] + tridecanoylcarnitine [cytosol] → L-carnitine [cytosol] + tridecanoylcarnitine [endoplasmic reticulum]
   Genes: SLC22A5

642. MAR02783_EXP_1
   L-carnitine [cytosol] + malonyl-carnitine [endoplasmic reticulum] → L-carnitine [endoplasmic reticulum] + malonyl-carnitine [cytosol]
   Genes: SLC25A20

643. (reversible) (MAR02791_REV)
   L-carnitine [endoplasmic reticulum] + tetradecanoylcarnitine [cytosol] → L-carnitine [cytosol] + tetradecanoylcarnitine [endoplasmic reticulum]
   Genes: SLC22A5

644. MAR02783_EXP_2
   L-carnitine [cytosol] + malonyl-carnitine [endoplasmic reticulum] → L-carnitine [endoplasmic reticulum] + malonyl-carnitine [cytosol]
   Genes: SLC25A29

645. (reversible) (MAR02793_REV)
   L-carnitine [endoplasmic reticulum] + tetradecenoylcarnitine(5) [cytosol] → L-carnitine [cytosol] + tetradecenoylcarnitine(5) [endoplasmic reticulum]
   Genes: SLC22A5

646. MAR02789
   L-carnitine [cytosol] + tridecanoylcarnitine [endoplasmic reticulum] → L-carnitine [endoplasmic reticulum] + tridecanoylcarnitine [cytosol]
   Genes: SLC22A5

647. (reversible) (MAR02795_REV)
   L-carnitine [endoplasmic reticulum] + tetradecenoylcarnitine(7) [cytosol] → L-carnitine [cytosol] + tetradecenoylcarnitine(7) [endoplasmic reticulum]
   Genes: SLC22A5

648. MAR02791
   L-carnitine [cytosol] + tetradecanoylcarnitine [endoplasmic reticulum] → L-carnitine [endoplasmic reticulum] + tetradecanoylcarnitine [cytosol]
   Genes: SLC22A5

649. (reversible) (MAR02797_REV)
   L-carnitine [endoplasmic reticulum] + tetradecenoylcarnitine(9) [cytosol] → L-carnitine [cytosol] + tetradecenoylcarnitine(9) [endoplasmic reticulum]
   Genes: SLC22A5

650. MAR02793
   L-carnitine [cytosol] + tetradecenoylcarnitine(5) [endoplasmic reticulum] → L-carnitine [endoplasmic reticulum] + tetradecenoylcarnitine(5) [cytosol]
   Genes: SLC22A5

651. (reversible) (MAR02799_REV)
   L-carnitine [endoplasmic reticulum] + pentadecanoylcarnitine [cytosol] → L-carnitine [cytosol] + pentadecanoylcarnitine [endoplasmic reticulum]
   Genes: SLC22A5

652. MAR02795
   L-carnitine [cytosol] + tetradecenoylcarnitine(7) [endoplasmic reticulum] → L-carnitine [endoplasmic reticulum] + tetradecenoylcarnitine(7) [cytosol]
   Genes: SLC22A5

653. (reversible) (MAR02801_REV)
   L-carnitine [endoplasmic reticulum] + L-palmitoylcarnitine [cytosol] → L-carnitine [cytosol] + L-palmitoylcarnitine [endoplasmic reticulum]
   Genes: SLC22A5

654. MAR02797
   L-carnitine [cytosol] + tetradecenoylcarnitine(9) [endoplasmic reticulum] → L-carnitine [endoplasmic reticulum] + tetradecenoylcarnitine(9) [cytosol]
   Genes: SLC22A5

655. (reversible) (MAR02805_REV)
   hexadecenoylcarnitine(9) [cytosol] + L-carnitine [endoplasmic reticulum] → hexadecenoylcarnitine(9) [endoplasmic reticulum] + L-carnitine [cytosol]
   Genes: SLC22A5

656. MAR02805
   hexadecenoylcarnitine(9) [endoplasmic reticulum] + L-carnitine [cytosol] → hexadecenoylcarnitine(9) [cytosol] + L-carnitine [endoplasmic reticulum]
   Genes: SLC22A5

657. Passive Diffusion into Extracellular Space (MAR11948)
   hexadecenoylcarnitine(9) [cytosol] ⇌ hexadecenoylcarnitine(9) [extracellular]

658. Uptake via Octn2 Transporter into Extracellular Space (MAR11808_EXP_1)
   hexadecenoylcarnitine(9) [extracellular] + Na+ [extracellular] → hexadecenoylcarnitine(9) [cytosol] + Na+ [cytosol]
   Genes: SLC1A5

659. Uptake via Octn2 Transporter into Extracellular Space (MAR11808_EXP_2)
   hexadecenoylcarnitine(9) [extracellular] + Na+ [extracellular] → hexadecenoylcarnitine(9) [cytosol] + Na+ [cytosol]
   Genes: SLC22A5

660. (reversible) (MAR02807_REV)
   L-carnitine [endoplasmic reticulum] + palmitoleoyl-carnitine [cytosol] → L-carnitine [cytosol] + palmitoleoyl-carnitine [endoplasmic reticulum]
   Genes: SLC22A5

661. MAR02799
   L-carnitine [cytosol] + pentadecanoylcarnitine [endoplasmic reticulum] → L-carnitine [endoplasmic reticulum] + pentadecanoylcarnitine [cytosol]
   Genes: SLC22A5

662. (reversible) (MAR02811_REV)
   heptadecanoylcarnitine [cytosol] + L-carnitine [endoplasmic reticulum] → heptadecanoylcarnitine [endoplasmic reticulum] + L-carnitine [cytosol]
   Genes: SLC22A5

663. MAR02811
   heptadecanoylcarnitine [endoplasmic reticulum] + L-carnitine [cytosol] → heptadecanoylcarnitine [cytosol] + L-carnitine [endoplasmic reticulum]
   Genes: SLC22A5

664. (reversible) (MAR02813_REV)
   heptadecenoylcarnitine(7) [cytosol] + L-carnitine [endoplasmic reticulum] → heptadecenoylcarnitine(7) [endoplasmic reticulum] + L-carnitine [cytosol]
   Genes: SLC22A5

665. MAR02813
   heptadecenoylcarnitine(7) [endoplasmic reticulum] + L-carnitine [cytosol] → heptadecenoylcarnitine(7) [cytosol] + L-carnitine [endoplasmic reticulum]
   Genes: SLC22A5

666. (reversible) (MAR02815_REV)
   heptadecenoylcarnitine(8) [cytosol] + L-carnitine [endoplasmic reticulum] → heptadecenoylcarnitine(8) [endoplasmic reticulum] + L-carnitine [cytosol]
   Genes: SLC22A5

667. MAR02815
   heptadecenoylcarnitine(8) [endoplasmic reticulum] + L-carnitine [cytosol] → heptadecenoylcarnitine(8) [cytosol] + L-carnitine [endoplasmic reticulum]
   Genes: SLC22A5

668. (reversible) (MAR02817_REV)
   L-carnitine [endoplasmic reticulum] + stearoylcarnitine [cytosol] → L-carnitine [cytosol] + stearoylcarnitine [endoplasmic reticulum]
   Genes: SLC22A5

669. MAR02801
   L-carnitine [cytosol] + L-palmitoylcarnitine [endoplasmic reticulum] → L-carnitine [endoplasmic reticulum] + L-palmitoylcarnitine [cytosol]
   Genes: SLC22A5

670. (reversible) (MAR02821_REV)
   L-carnitine [endoplasmic reticulum] + octadecenoylcarnitine(5) [cytosol] → L-carnitine [cytosol] + octadecenoylcarnitine(5) [endoplasmic reticulum]
   Genes: SLC22A5

671. MAR02807
   L-carnitine [cytosol] + palmitoleoyl-carnitine [endoplasmic reticulum] → L-carnitine [endoplasmic reticulum] + palmitoleoyl-carnitine [cytosol]
   Genes: SLC22A5

672. (reversible) (MAR02823_REV)
   L-carnitine [endoplasmic reticulum] + octadecenoylcarnitine(7) [cytosol] → L-carnitine [cytosol] + octadecenoylcarnitine(7) [endoplasmic reticulum]
   Genes: SLC22A5

673. MAR02817
   L-carnitine [cytosol] + stearoylcarnitine [endoplasmic reticulum] → L-carnitine [endoplasmic reticulum] + stearoylcarnitine [cytosol]
   Genes: SLC22A5

674. MAR02825
   L-carnitine [endoplasmic reticulum] + L-oleoylcarnitine [cytosol] → L-carnitine [cytosol] + L-oleoylcarnitine [endoplasmic reticulum]
   Genes: SLC22A5

675. MAR02821
   L-carnitine [cytosol] + octadecenoylcarnitine(5) [endoplasmic reticulum] → L-carnitine [endoplasmic reticulum] + octadecenoylcarnitine(5) [cytosol]
   Genes: SLC22A5

676. MAR02829
   (9E)-octadecenoylcarnitine [cytosol] + L-carnitine [endoplasmic reticulum] → (9E)-octadecenoylcarnitine [endoplasmic reticulum] + L-carnitine [cytosol]
   Genes: SLC22A5

677. MAR02823
   L-carnitine [cytosol] + octadecenoylcarnitine(7) [endoplasmic reticulum] → L-carnitine [endoplasmic reticulum] + octadecenoylcarnitine(7) [cytosol]
   Genes: SLC22A5

678. (reversible) (MAR02831_REV)
   L-carnitine [endoplasmic reticulum] + octadecenoylcarnitine(11) [cytosol] → L-carnitine [cytosol] + octadecenoylcarnitine(11) [endoplasmic reticulum]
   Genes: SLC22A5

679. MAR02831
   L-carnitine [cytosol] + octadecenoylcarnitine(11) [endoplasmic reticulum] → L-carnitine [endoplasmic reticulum] + octadecenoylcarnitine(11) [cytosol]
   Genes: SLC22A5

680. MAR02833
   (6Z,9Z)-octadecadienoylcarnitine [cytosol] + L-carnitine [endoplasmic reticulum] → (6Z,9Z)-octadecadienoylcarnitine [endoplasmic reticulum] + L-carnitine [cytosol]
   Genes: SLC22A5

681. MAR02835
   L-carnitine [cytosol] + nonadecanoylcarnitine [endoplasmic reticulum] → L-carnitine [endoplasmic reticulum] + nonadecanoylcarnitine [cytosol]
   Genes: SLC22A5

682. (reversible) (MAR02835_REV)
   L-carnitine [endoplasmic reticulum] + nonadecanoylcarnitine [cytosol] → L-carnitine [cytosol] + nonadecanoylcarnitine [endoplasmic reticulum]
   Genes: SLC22A5

683. MAR02837
   eicosanoylcarnitine [endoplasmic reticulum] + L-carnitine [cytosol] → eicosanoylcarnitine [cytosol] + L-carnitine [endoplasmic reticulum]
   Genes: SLC22A5

684. (reversible) (MAR02837_REV)
   eicosanoylcarnitine [cytosol] + L-carnitine [endoplasmic reticulum] → eicosanoylcarnitine [endoplasmic reticulum] + L-carnitine [cytosol]
   Genes: SLC22A5

685. MAR02839
   eicosenoylcarnitine(9) [endoplasmic reticulum] + L-carnitine [cytosol] → eicosenoylcarnitine(9) [cytosol] + L-carnitine [endoplasmic reticulum]
   Genes: SLC22A5

686. (reversible) (MAR02839_REV)
   eicosenoylcarnitine(9) [cytosol] + L-carnitine [endoplasmic reticulum] → eicosenoylcarnitine(9) [endoplasmic reticulum] + L-carnitine [cytosol]
   Genes: SLC22A5

687. MAR02841
   eicosenoylcarnitine(11) [endoplasmic reticulum] + L-carnitine [cytosol] → eicosenoylcarnitine(11) [cytosol] + L-carnitine [endoplasmic reticulum]
   Genes: SLC22A5

688. (reversible) (MAR02841_REV)
   eicosenoylcarnitine(11) [cytosol] + L-carnitine [endoplasmic reticulum] → eicosenoylcarnitine(11) [endoplasmic reticulum] + L-carnitine [cytosol]
   Genes: SLC22A5

689. MAR02843
   eicosenoylcarnitine(7) [endoplasmic reticulum] + L-carnitine [cytosol] → eicosenoylcarnitine(7) [cytosol] + L-carnitine [endoplasmic reticulum]
   Genes: SLC22A5

690. (reversible) (MAR02843_REV)
   eicosenoylcarnitine(7) [cytosol] + L-carnitine [endoplasmic reticulum] → eicosenoylcarnitine(7) [endoplasmic reticulum] + L-carnitine [cytosol]
   Genes: SLC22A5

691. (reversible) (MAR02845_REV)
   (8Z,11Z)-eicosadienoylcarnitine [endoplasmic reticulum] + L-carnitine [cytosol] → (8Z,11Z)-eicosadienoylcarnitine [cytosol] + L-carnitine [endoplasmic reticulum]
   Genes: SLC22A5

692. MAR02845
   (8Z,11Z)-eicosadienoylcarnitine [cytosol] + L-carnitine [endoplasmic reticulum] → (8Z,11Z)-eicosadienoylcarnitine [endoplasmic reticulum] + L-carnitine [cytosol]
   Genes: SLC22A5

693. (reversible) (MAR02847_REV)
   (5Z,8Z,11Z)-eicosatrienoylcarnitine [endoplasmic reticulum] + L-carnitine [cytosol] → (5Z,8Z,11Z)-eicosatrienoylcarnitine [cytosol] + L-carnitine [endoplasmic reticulum]
   Genes: SLC22A5

694. MAR02847
   (5Z,8Z,11Z)-eicosatrienoylcarnitine [cytosol] + L-carnitine [endoplasmic reticulum] → (5Z,8Z,11Z)-eicosatrienoylcarnitine [endoplasmic reticulum] + L-carnitine [cytosol]
   Genes: SLC22A5

695. MAR02849
   heneicosanoylcarnitine [endoplasmic reticulum] + L-carnitine [cytosol] → heneicosanoylcarnitine [cytosol] + L-carnitine [endoplasmic reticulum]
   Genes: SLC22A5

696. (reversible) (MAR02849_REV)
   heneicosanoylcarnitine [cytosol] + L-carnitine [endoplasmic reticulum] → heneicosanoylcarnitine [endoplasmic reticulum] + L-carnitine [cytosol]
   Genes: SLC22A5

697. MAR02851
   docosanoylcarnitine [endoplasmic reticulum] + L-carnitine [cytosol] → docosanoylcarnitine [cytosol] + L-carnitine [endoplasmic reticulum]
   Genes: SLC22A5

698. (reversible) (MAR02851_REV)
   docosanoylcarnitine [cytosol] + L-carnitine [endoplasmic reticulum] → docosanoylcarnitine [endoplasmic reticulum] + L-carnitine [cytosol]
   Genes: SLC22A5

699. MAR02853
   docosenoylcarnitine [endoplasmic reticulum] + L-carnitine [cytosol] → docosenoylcarnitine [cytosol] + L-carnitine [endoplasmic reticulum]
   Genes: SLC22A5

700. (reversible) (MAR02853_REV)
   docosenoylcarnitine [cytosol] + L-carnitine [endoplasmic reticulum] → docosenoylcarnitine [endoplasmic reticulum] + L-carnitine [cytosol]
   Genes: SLC22A5

701. MAR02855
   docosenoylcarnitine(11) [endoplasmic reticulum] + L-carnitine [cytosol] → docosenoylcarnitine(11) [cytosol] + L-carnitine [endoplasmic reticulum]
   Genes: SLC22A5

702. (reversible) (MAR02855_REV)
   docosenoylcarnitine(11) [cytosol] + L-carnitine [endoplasmic reticulum] → docosenoylcarnitine(11) [endoplasmic reticulum] + L-carnitine [cytosol]
   Genes: SLC22A5

703. MAR02857
   L-carnitine [cytosol] + octadecatrienoylcarnitine [endoplasmic reticulum] → L-carnitine [endoplasmic reticulum] + octadecatrienoylcarnitine [cytosol]
   Genes: SLC22A5

704. (reversible) (MAR02857_REV)
   L-carnitine [endoplasmic reticulum] + octadecatrienoylcarnitine [cytosol] → L-carnitine [cytosol] + octadecatrienoylcarnitine [endoplasmic reticulum]
   Genes: SLC22A5

705. (reversible) (MAR02861_REV)
   (6Z,9Z,12Z,15Z)-octadecatetraenoylcarnitine [endoplasmic reticulum] + L-carnitine [cytosol] → (6Z,9Z,12Z,15Z)-octadecatetraenoylcarnitine [cytosol] + L-carnitine [endoplasmic reticulum]
   Genes: SLC22A5

706. MAR02715_EXP_5
   (6Z,9Z,12Z,15Z)-octadecatetraenoylcarnitine [cytosol] + L-carnitine [mitochondria] → (6Z,9Z,12Z,15Z)-octadecatetraenoylcarnitine [mitochondria] + L-carnitine [cytosol]
   Genes: SLC22A4

707. (reversible) (MAR02863_REV)
   (8Z,11Z,14Z,17Z)-eicosatetraenoylcarnitine [endoplasmic reticulum] + L-carnitine [cytosol] → (8Z,11Z,14Z,17Z)-eicosatetraenoylcarnitine [cytosol] + L-carnitine [endoplasmic reticulum]
   Genes: SLC22A5

708. MAR02718_EXP_5
   (8Z,11Z,14Z,17Z)-eicosatetraenoylcarnitine [cytosol] + L-carnitine [mitochondria] → (8Z,11Z,14Z,17Z)-eicosatetraenoylcarnitine [mitochondria] + L-carnitine [cytosol]
   Genes: SLC22A4

709. (reversible) (MAR02865_REV)
   (5Z,8Z,11Z,14Z,17Z)-eicosapentaenoylcarnitine [endoplasmic reticulum] + L-carnitine [cytosol] → (5Z,8Z,11Z,14Z,17Z)-eicosapentaenoylcarnitine [cytosol] + L-carnitine [endoplasmic reticulum]
   Genes: SLC22A5

710. MAR02722_EXP_5
   (5Z,8Z,11Z,14Z,17Z)-eicosapentaenoylcarnitine [cytosol] + L-carnitine [mitochondria] → (5Z,8Z,11Z,14Z,17Z)-eicosapentaenoylcarnitine [mitochondria] + L-carnitine [cytosol]
   Genes: SLC22A4

711. (reversible) (MAR02867_REV)
   (7Z,10Z,13Z,16Z,19Z)-docosapentaenoylcarnitine [endoplasmic reticulum] + L-carnitine [cytosol] → (7Z,10Z,13Z,16Z,19Z)-docosapentaenoylcarnitine [cytosol] + L-carnitine [endoplasmic reticulum]
   Genes: SLC22A5

712. MAR02727_EXP_5
   (7Z,10Z,13Z,16Z,19Z)-docosapentaenoylcarnitine [cytosol] + L-carnitine [mitochondria] → (7Z,10Z,13Z,16Z,19Z)-docosapentaenoylcarnitine [mitochondria] + L-carnitine [cytosol]
   Genes: SLC22A4

713. MAR02869
   docosahexaenoylcarnitine [endoplasmic reticulum] + L-carnitine [cytosol] → docosahexaenoylcarnitine [cytosol] + L-carnitine [endoplasmic reticulum]
   Genes: SLC22A5

714. (reversible) (MAR02731_REV_EXP_5)
   docosahexaenoylcarnitine [cytosol] + L-carnitine [mitochondria] → docosahexaenoylcarnitine [mitochondria] + L-carnitine [cytosol]
   Genes: SLC22A4

715. (reversible) (MAR02871_REV)
   (11Z,14Z,17Z)-eicosatrienoylcarnitine [endoplasmic reticulum] + L-carnitine [cytosol] → (11Z,14Z,17Z)-eicosatrienoylcarnitine [cytosol] + L-carnitine [endoplasmic reticulum]
   Genes: SLC22A5

716. MAR02871
   (11Z,14Z,17Z)-eicosatrienoylcarnitine [cytosol] + L-carnitine [endoplasmic reticulum] → (11Z,14Z,17Z)-eicosatrienoylcarnitine [endoplasmic reticulum] + L-carnitine [cytosol]
   Genes: SLC22A5

717. (reversible) (MAR02873_REV)
   13,16,19-docosatrienoylcarnitine [endoplasmic reticulum] + L-carnitine [cytosol] → 13,16,19-docosatrienoylcarnitine [cytosol] + L-carnitine [endoplasmic reticulum]
   Genes: SLC22A5

718. MAR02873
   13,16,19-docosatrienoylcarnitine [cytosol] + L-carnitine [endoplasmic reticulum] → 13,16,19-docosatrienoylcarnitine [endoplasmic reticulum] + L-carnitine [cytosol]
   Genes: SLC22A5

719. (reversible) (MAR02875_REV)
   10,13,16,19-docosatetraenoylcarnitine [endoplasmic reticulum] + L-carnitine [cytosol] → 10,13,16,19-docosatetraenoylcarnitine [cytosol] + L-carnitine [endoplasmic reticulum]
   Genes: SLC22A5

720. MAR02875
   10,13,16,19-docosatetraenoylcarnitine [cytosol] + L-carnitine [endoplasmic reticulum] → 10,13,16,19-docosatetraenoylcarnitine [endoplasmic reticulum] + L-carnitine [cytosol]
   Genes: SLC22A5

721. (reversible) (MAR02878_REV)
   12,15,18,21-tetracosatetraenoylcarnitine [endoplasmic reticulum] + L-carnitine [cytosol] → 12,15,18,21-tetracosatetraenoylcarnitine [cytosol] + L-carnitine [endoplasmic reticulum]
   Genes: SLC22A5

722. MAR02878
   12,15,18,21-tetracosatetraenoylcarnitine [cytosol] + L-carnitine [endoplasmic reticulum] → 12,15,18,21-tetracosatetraenoylcarnitine [endoplasmic reticulum] + L-carnitine [cytosol]
   Genes: SLC22A5

723. MAR02880
   L-carnitine [cytosol] + linoleic-carnitine [endoplasmic reticulum] → L-carnitine [endoplasmic reticulum] + linoleic-carnitine [cytosol]
   Genes: SLC22A5

724. MAR02861
   (6Z,9Z,12Z,15Z)-octadecatetraenoylcarnitine [cytosol] + L-carnitine [endoplasmic reticulum] → (6Z,9Z,12Z,15Z)-octadecatetraenoylcarnitine [endoplasmic reticulum] + L-carnitine [cytosol]
   Genes: SLC22A5

725. MAR02884
   gamma-linolenoylcarnitine [endoplasmic reticulum] + L-carnitine [cytosol] → gamma-linolenoylcarnitine [cytosol] + L-carnitine [endoplasmic reticulum]
   Genes: SLC22A5

726. (reversible) (MAR02748_REV_EXP_5)
   gamma-linolenoylcarnitine [cytosol] + L-carnitine [mitochondria] → gamma-linolenoylcarnitine [mitochondria] + L-carnitine [cytosol]
   Genes: SLC22A4

727. MAR02888
   eicosatrienoylcarnitine [endoplasmic reticulum] + L-carnitine [cytosol] → eicosatrienoylcarnitine [cytosol] + L-carnitine [endoplasmic reticulum]
   Genes: SLC22A5

728. (reversible) (MAR02753_REV_EXP_5)
   eicosatrienoylcarnitine [cytosol] + L-carnitine [mitochondria] → eicosatrienoylcarnitine [mitochondria] + L-carnitine [cytosol]
   Genes: SLC22A4

729. MAR02892
   arachidonyl-carnitine [endoplasmic reticulum] + L-carnitine [cytosol] → arachidonyl-carnitine [cytosol] + L-carnitine [endoplasmic reticulum]
   Genes: SLC22A5

730. (reversible) (MAR02892_REV)
   arachidonyl-carnitine [cytosol] + L-carnitine [endoplasmic reticulum] → arachidonyl-carnitine [endoplasmic reticulum] + L-carnitine [cytosol]
   Genes: SLC22A5

731. MAR02896
   L-carnitine [cytosol] + ocosatetraenoylcarnitine [endoplasmic reticulum] → L-carnitine [endoplasmic reticulum] + ocosatetraenoylcarnitine [cytosol]
   Genes: SLC22A5

732. MAR02863
   (8Z,11Z,14Z,17Z)-eicosatetraenoylcarnitine [cytosol] + L-carnitine [endoplasmic reticulum] → (8Z,11Z,14Z,17Z)-eicosatetraenoylcarnitine [endoplasmic reticulum] + L-carnitine [cytosol]
   Genes: SLC22A5

733. (reversible) (MAR02898_REV)
   (4Z,7Z,10Z,13Z,16Z)-docosapentaenoylcarnitine [endoplasmic reticulum] + L-carnitine [cytosol] → (4Z,7Z,10Z,13Z,16Z)-docosapentaenoylcarnitine [cytosol] + L-carnitine [endoplasmic reticulum]
   Genes: SLC22A5

734. MAR02764_EXP_5
   (4Z,7Z,10Z,13Z,16Z)-docosapentaenoylcarnitine [cytosol] + L-carnitine [mitochondria] → (4Z,7Z,10Z,13Z,16Z)-docosapentaenoylcarnitine [mitochondria] + L-carnitine [cytosol]
   Genes: SLC22A4

735. MAR02900
   eicosadienoylcarnitine [endoplasmic reticulum] + L-carnitine [cytosol] → eicosadienoylcarnitine [cytosol] + L-carnitine [endoplasmic reticulum]
   Genes: SLC22A5

736. (reversible) (MAR02900_REV)
   eicosadienoylcarnitine [cytosol] + L-carnitine [endoplasmic reticulum] → eicosadienoylcarnitine [endoplasmic reticulum] + L-carnitine [cytosol]
   Genes: SLC22A5

737. (reversible) (MAR02902_REV)
   (13Z,16Z)-docosadienoylcarnitine [endoplasmic reticulum] + L-carnitine [cytosol] → (13Z,16Z)-docosadienoylcarnitine [cytosol] + L-carnitine [endoplasmic reticulum]
   Genes: SLC22A5

738. MAR02902
   (13Z,16Z)-docosadienoylcarnitine [cytosol] + L-carnitine [endoplasmic reticulum] → (13Z,16Z)-docosadienoylcarnitine [endoplasmic reticulum] + L-carnitine [cytosol]
   Genes: SLC22A5

739. (reversible) (MAR02904_REV)
   10,13,16-docosatrienoylcarnitine [endoplasmic reticulum] + L-carnitine [cytosol] → 10,13,16-docosatrienoylcarnitine [cytosol] + L-carnitine [endoplasmic reticulum]
   Genes: SLC22A5

740. MAR02904
   10,13,16-docosatrienoylcarnitine [cytosol] + L-carnitine [endoplasmic reticulum] → 10,13,16-docosatrienoylcarnitine [endoplasmic reticulum] + L-carnitine [cytosol]
   Genes: SLC22A5

741. MAR02907
   L-carnitine [cytosol] + tricosanoylcarnitine [endoplasmic reticulum] → L-carnitine [endoplasmic reticulum] + tricosanoylcarnitine [cytosol]
   Genes: SLC22A5

742. MAR02865
   (5Z,8Z,11Z,14Z,17Z)-eicosapentaenoylcarnitine [cytosol] + L-carnitine [endoplasmic reticulum] → (5Z,8Z,11Z,14Z,17Z)-eicosapentaenoylcarnitine [endoplasmic reticulum] + L-carnitine [cytosol]
   Genes: SLC22A5

743. MAR02910
   L-carnitine [cytosol] + tetracosanoylcarnitine [endoplasmic reticulum] → L-carnitine [endoplasmic reticulum] + tetracosanoylcarnitine [cytosol]
   Genes: SLC22A5

744. MAR02867
   (7Z,10Z,13Z,16Z,19Z)-docosapentaenoylcarnitine [cytosol] + L-carnitine [endoplasmic reticulum] → (7Z,10Z,13Z,16Z,19Z)-docosapentaenoylcarnitine [endoplasmic reticulum] + L-carnitine [cytosol]
   Genes: SLC22A5

745. (reversible) (MAR02913_REV)
   (15Z)-tetracosenoylcarnitine [endoplasmic reticulum] + L-carnitine [cytosol] → (15Z)-tetracosenoylcarnitine [cytosol] + L-carnitine [endoplasmic reticulum]
   Genes: SLC22A5

746. Transport into the Mitochondria (Carnitine) (MAR01559), EC 1.14.13.39
   (15Z)-tetracosenoylcarnitine [cytosol] ⇌ (15Z)-tetracosenoylcarnitine [mitochondria]
   Genes: SLC25A20

747. MAR02913
   (15Z)-tetracosenoylcarnitine [cytosol] + L-carnitine [endoplasmic reticulum] → (15Z)-tetracosenoylcarnitine [endoplasmic reticulum] + L-carnitine [cytosol]
   Genes: SLC22A5

748. MAR02916
   hexacosanoylcarnitine [endoplasmic reticulum] + L-carnitine [cytosol] → hexacosanoylcarnitine [cytosol] + L-carnitine [endoplasmic reticulum]
   Genes: SLC22A5

749. Transport into the Mitochondria (Carnitine) (MAR01441)
   hexacosanoylcarnitine [cytosol] ⇌ hexacosanoylcarnitine [mitochondria]
   Genes: SLC25A20

750. (reversible) (MAR02916_REV)
   hexacosanoylcarnitine [cytosol] + L-carnitine [endoplasmic reticulum] → hexacosanoylcarnitine [endoplasmic reticulum] + L-carnitine [cytosol]
   Genes: SLC22A5

751. MAR02919
   hexacosenoylcarnitine [endoplasmic reticulum] + L-carnitine [cytosol] → hexacosenoylcarnitine [cytosol] + L-carnitine [endoplasmic reticulum]
   Genes: SLC22A5

752. (reversible) (MAR02919_REV)
   hexacosenoylcarnitine [cytosol] + L-carnitine [endoplasmic reticulum] → hexacosenoylcarnitine [endoplasmic reticulum] + L-carnitine [cytosol]
   Genes: SLC22A5

753. (reversible) (MAR02922_REV)
   (9Z,12Z,15Z,18Z,21Z)-tetracosapentaenoylcarnitine [endoplasmic reticulum] + L-carnitine [cytosol] → (9Z,12Z,15Z,18Z,21Z)-tetracosapentaenoylcarnitine [cytosol] + L-carnitine [endoplasmic reticulum]
   Genes: SLC22A5

754. Transport into the Mitochondria (Carnitine) (MAR01755)
   (9Z,12Z,15Z,18Z,21Z)-tetracosapentaenoylcarnitine [cytosol] ⇌ (9Z,12Z,15Z,18Z,21Z)-tetracosapentaenoylcarnitine [mitochondria]
   Genes: SLC25A20

755. MAR02922
   (9Z,12Z,15Z,18Z,21Z)-tetracosapentaenoylcarnitine [cytosol] + L-carnitine [endoplasmic reticulum] → (9Z,12Z,15Z,18Z,21Z)-tetracosapentaenoylcarnitine [endoplasmic reticulum] + L-carnitine [cytosol]
   Genes: SLC22A5

756. (reversible) (MAR02925_REV)
   (9Z,12Z,15Z,18Z)-tetracosatetraenoylcarnitine [endoplasmic reticulum] + L-carnitine [cytosol] → (9Z,12Z,15Z,18Z)-tetracosatetraenoylcarnitine [cytosol] + L-carnitine [endoplasmic reticulum]
   Genes: SLC22A5

757. Transport into the Mitochondria (Carnitine) (MAR01775)
   (9Z,12Z,15Z,18Z)-tetracosatetraenoylcarnitine [cytosol] ⇌ (9Z,12Z,15Z,18Z)-tetracosatetraenoylcarnitine [mitochondria]
   Genes: SLC25A20

758. MAR02925
   (9Z,12Z,15Z,18Z)-tetracosatetraenoylcarnitine [cytosol] + L-carnitine [endoplasmic reticulum] → (9Z,12Z,15Z,18Z)-tetracosatetraenoylcarnitine [endoplasmic reticulum] + L-carnitine [cytosol]
   Genes: SLC22A5

759. (reversible) (MAR02928_REV)
   (6Z,9Z,12Z,15Z,18Z)-tetracosapentaenoylcarnitine [endoplasmic reticulum] + L-carnitine [cytosol] → (6Z,9Z,12Z,15Z,18Z)-tetracosapentaenoylcarnitine [cytosol] + L-carnitine [endoplasmic reticulum]
   Genes: SLC22A5

760. Transport into the Mitochondria (Carnitine) (MAR01763), EC 3.6.1.15
   (6Z,9Z,12Z,15Z,18Z)-tetracosapentaenoylcarnitine [cytosol] ⇌ (6Z,9Z,12Z,15Z,18Z)-tetracosapentaenoylcarnitine [mitochondria]
   Genes: SLC25A20

761. MAR02928
   (6Z,9Z,12Z,15Z,18Z)-tetracosapentaenoylcarnitine [cytosol] + L-carnitine [endoplasmic reticulum] → (6Z,9Z,12Z,15Z,18Z)-tetracosapentaenoylcarnitine [endoplasmic reticulum] + L-carnitine [cytosol]
   Genes: SLC22A5

762. (reversible) (MAR02931_REV)
   (6Z,9Z,12Z,15Z,18Z,21Z)-tetracosahexaenoylcarnitine [endoplasmic reticulum] + L-carnitine [cytosol] → (6Z,9Z,12Z,15Z,18Z,21Z)-tetracosahexaenoylcarnitine [cytosol] + L-carnitine [endoplasmic reticulum]
   Genes: SLC22A5

763. MAR02931
   (6Z,9Z,12Z,15Z,18Z,21Z)-tetracosahexaenoylcarnitine [cytosol] + L-carnitine [endoplasmic reticulum] → (6Z,9Z,12Z,15Z,18Z,21Z)-tetracosahexaenoylcarnitine [endoplasmic reticulum] + L-carnitine [cytosol]
   Genes: SLC22A5

764. MAR03027
   L-carnitine [cytosol] + malonyl-carnitine [peroxisome] → L-carnitine [peroxisome] + malonyl-carnitine [cytosol]

765. (reversible) (MAR03029_REV)
   L-carnitine [peroxisome] + O-acetylcarnitine [cytosol] → L-carnitine [cytosol] + O-acetylcarnitine [peroxisome]
   Genes: CRAT

766. MAR03029
   L-carnitine [cytosol] + O-acetylcarnitine [peroxisome] → L-carnitine [peroxisome] + O-acetylcarnitine [cytosol]
   Genes: CRAT

767. (reversible) (MAR03033_REV_EXP_1)
   L-carnitine [peroxisome] + L-octanoylcarnitine [cytosol] → L-carnitine [cytosol] + L-octanoylcarnitine [peroxisome]
   Genes: SLC25A20

768. MAR03033_EXP_1
   L-carnitine [cytosol] + L-octanoylcarnitine [peroxisome] → L-carnitine [peroxisome] + L-octanoylcarnitine [cytosol]
   Genes: SLC25A20

769. (reversible) (MAR03033_REV_EXP_2)
   L-carnitine [peroxisome] + L-octanoylcarnitine [cytosol] → L-carnitine [cytosol] + L-octanoylcarnitine [peroxisome]
   Genes: SLC25A29

770. MAR03033_EXP_2
   L-carnitine [cytosol] + L-octanoylcarnitine [peroxisome] → L-carnitine [peroxisome] + L-octanoylcarnitine [cytosol]
   Genes: SLC25A29

771. (reversible) (MAR03035_REV_EXP_1)
   L-carnitine [peroxisome] + O-propanoylcarnitine [cytosol] → L-carnitine [cytosol] + O-propanoylcarnitine [peroxisome]
   Genes: SLC25A20

772. MAR03035_EXP_1
   L-carnitine [cytosol] + O-propanoylcarnitine [peroxisome] → L-carnitine [peroxisome] + O-propanoylcarnitine [cytosol]
   Genes: SLC25A20

773. (reversible) (MAR03035_REV_EXP_2)
   L-carnitine [peroxisome] + O-propanoylcarnitine [cytosol] → L-carnitine [cytosol] + O-propanoylcarnitine [peroxisome]
   Genes: SLC25A29

774. MAR03035_EXP_2
   L-carnitine [cytosol] + O-propanoylcarnitine [peroxisome] → L-carnitine [peroxisome] + O-propanoylcarnitine [cytosol]
   Genes: SLC25A29

775. Transport into the Mitochondria from Cytosol (Carnitine) (MAR01588)
   O-propanoylcarnitine [cytosol] ⇌ O-propanoylcarnitine [mitochondria]
   Genes: SLC25A20

776. Transport of O-Propanoylcarnitine (MAR09913)
   Na+ [cytosol] + O-propanoylcarnitine [cytosol] → Na+ [extracellular] + O-propanoylcarnitine [extracellular]
   Genes: SLC22A5

777. Transport of O-Propanoylcarnitine, Sodium Symport (MAR10367)
   O-propanoylcarnitine [cytosol] ⇌ O-propanoylcarnitine [extracellular]

778. (reversible) (MAR08418_REV)
   2,6-dimethylheptanoyl-carnitine [mitochondria] + L-carnitine [cytosol] → 2,6-dimethylheptanoyl-carnitine [cytosol] + L-carnitine [mitochondria]

779. Transport of 2, 6 Dimethylheptanoyl Carnitine, Mitochondrial (MAR00286), EC 2.5.1.1
   2,6-dimethylheptanoyl-carnitine [cytosol] ⇌ 2,6-dimethylheptanoyl-carnitine [mitochondria]

780. MAR08418
   2,6-dimethylheptanoyl-carnitine [cytosol] + L-carnitine [mitochondria] → 2,6-dimethylheptanoyl-carnitine [mitochondria] + L-carnitine [cytosol]

781. Transport of Hexadecenoate (N-C16:1) via Carnitine Antiport (reversible) (MAR11303_REV), EC 2.7.8.27
   L-carnitine [cytosol] + palmitolate [extracellular] → L-carnitine [extracellular] + palmitolate [cytosol]

782. MAR08677_EXP_2
   L-carnitine [extracellular] + Na+ [extracellular] → L-carnitine [cytosol] + Na+ [cytosol]
   Genes: SLC22A15

783. Transport of Hexadecenoate (N-C16:1) via Carnitine Antiport, Mitochondrial (reversible) (MAR11304_REV), EC 2.7.1.91
   L-carnitine [cytosol] + palmitolate [mitochondria] → L-carnitine [mitochondria] + palmitolate [cytosol]

784. (reversible) (MAR02712_REV_EXP_4)
   L-carnitine [mitochondria] + octadecatrienoylcarnitine [cytosol] → L-carnitine [cytosol] + octadecatrienoylcarnitine [mitochondria]
   Genes: SLC25A29

785. (reversible) (MAR02712_REV_EXP_5)
   L-carnitine [mitochondria] + octadecatrienoylcarnitine [cytosol] → L-carnitine [cytosol] + octadecatrienoylcarnitine [mitochondria]
   Genes: SLC22A4

786. (reversible) (MAR02744_REV_EXP_1)
   L-carnitine [mitochondria] + linoleic-carnitine [cytosol] → L-carnitine [cytosol] + linoleic-carnitine [mitochondria]
   Genes: SLC22A9

787. Transport into the Mitochondria (Carnitine) (MAR01487)
   linoleic-carnitine [cytosol] ⇌ linoleic-carnitine [mitochondria]
   Genes: SLC25A20

788. (reversible) (MAR02744_REV_EXP_2)
   L-carnitine [mitochondria] + linoleic-carnitine [cytosol] → L-carnitine [cytosol] + linoleic-carnitine [mitochondria]
   Genes: SLC22A1

789. (reversible) (MAR02744_REV_EXP_3)
   L-carnitine [mitochondria] + linoleic-carnitine [cytosol] → L-carnitine [cytosol] + linoleic-carnitine [mitochondria]
   Genes: SLC25A20

790. (reversible) (MAR02744_REV_EXP_4)
   L-carnitine [mitochondria] + linoleic-carnitine [cytosol] → L-carnitine [cytosol] + linoleic-carnitine [mitochondria]
   Genes: SLC25A29

791. (reversible) (MAR02744_REV_EXP_5)
   L-carnitine [mitochondria] + linoleic-carnitine [cytosol] → L-carnitine [cytosol] + linoleic-carnitine [mitochondria]
   Genes: SLC22A4

792. (reversible) (MAR02760_REV_EXP_1)
   L-carnitine [mitochondria] + ocosatetraenoylcarnitine [cytosol] → L-carnitine [cytosol] + ocosatetraenoylcarnitine [mitochondria]
   Genes: SLC22A9

793. Transport into the Mitochondria (Carnitine) (MAR00064)
   ocosatetraenoylcarnitine [cytosol] ⇌ ocosatetraenoylcarnitine [mitochondria]
   Genes: SLC25A20

794. (reversible) (MAR02760_REV_EXP_2)
   L-carnitine [mitochondria] + ocosatetraenoylcarnitine [cytosol] → L-carnitine [cytosol] + ocosatetraenoylcarnitine [mitochondria]
   Genes: SLC22A1

795. (reversible) (MAR02760_REV_EXP_3)
   L-carnitine [mitochondria] + ocosatetraenoylcarnitine [cytosol] → L-carnitine [cytosol] + ocosatetraenoylcarnitine [mitochondria]
   Genes: SLC25A20

796. (reversible) (MAR02760_REV_EXP_4)
   L-carnitine [mitochondria] + ocosatetraenoylcarnitine [cytosol] → L-carnitine [cytosol] + ocosatetraenoylcarnitine [mitochondria]
   Genes: SLC25A29

797. (reversible) (MAR02760_REV_EXP_5)
   L-carnitine [mitochondria] + ocosatetraenoylcarnitine [cytosol] → L-carnitine [cytosol] + ocosatetraenoylcarnitine [mitochondria]
   Genes: SLC22A4

798. Transport of Hexadecenoate (N-C16:1) via Carnitine Antiport, Mitochondrial (MAR11304), EC 2.7.1.91
   L-carnitine [mitochondria] + palmitolate [cytosol] → L-carnitine [cytosol] + palmitolate [mitochondria]

799. MAR00231
   ATP [cytosol] + H2O [cytosol] + palmitolate [cytosol] → ADP [cytosol] + H+ [cytosol] + palmitolate [extracellular] + Pi [cytosol]
   Genes: ABCA1

800. MAR00225
   palmitolate [extracellular] → palmitolate [cytosol]
   Genes: SLC27A6 or FABP3 or SLC27A1 or CD36 or SLC27A3 or FABP2 or FABP1 or FABP7 or FABP5 or SLC27A4 or FABP6 or FABP4 or FABP12 or FABP9

801. Transport of Hexadecenoate (N-C16:1) via Carnitine Antiport (MAR11303), EC 2.7.8.27
   L-carnitine [extracellular] + palmitolate [cytosol] → L-carnitine [cytosol] + palmitolate [extracellular]

802. MAR08677_EXP_3
   L-carnitine [extracellular] + Na+ [extracellular] → L-carnitine [cytosol] + Na+ [cytosol]
   Genes: SLC22A5

803. Carnitine Transport by Atb0 (MAR09875)
   chloride [extracellular] + L-carnitine [extracellular] + 2 Na+ [extracellular] → chloride [cytosol] + L-carnitine [cytosol] + 2 Na+ [cytosol]
   Genes: SLC6A14

804. Bicarbonate Transport (HCl/ (Hcl/NaHCO3 Antiport) (MAR01525_EXP_1)
   chloride [cytosol] + H+ [cytosol] + HCO3- [extracellular] + Na+ [extracellular] → chloride [extracellular] + H+ [extracellular] + HCO3- [cytosol] + Na+ [cytosol]
   Genes: SLC4A8

805. Chloride Transport via Hydroxide Antiport (2:1) (MAR00126), EC 2.7.3.2
   2 chloride [extracellular] + H2O [cytosol] → 2 chloride [cytosol] + H2O [extracellular]
   Genes: SLC26A6

806. Bicarbonate Transport (HCl/ (Hcl/NaHCO3 Antiport) (MAR01525_EXP_2)
   chloride [cytosol] + H+ [cytosol] + HCO3- [extracellular] + Na+ [extracellular] → chloride [extracellular] + H+ [extracellular] + HCO3- [cytosol] + Na+ [cytosol]
   Genes: SLC4A10

807. Bicarbonate Transport (HCl/ (Hcl/NaHCO3 Antiport) (reversible) (MAR01525_REV_EXP_1)
   chloride [extracellular] + H+ [extracellular] + HCO3- [cytosol] + Na+ [cytosol] → chloride [cytosol] + H+ [cytosol] + HCO3- [extracellular] + Na+ [extracellular]
   Genes: SLC4A8

808. MAR05990_EXP_1
   chloride [cytosol] + K+ [cytosol] → chloride [extracellular] + K+ [extracellular]
   Genes: SLC12A7

809. Bicarbonate Transport (HCl/ (Hcl/NaHCO3 Antiport) (reversible) (MAR01525_REV_EXP_2)
   chloride [extracellular] + H+ [extracellular] + HCO3- [cytosol] + Na+ [cytosol] → chloride [cytosol] + H+ [cytosol] + HCO3- [extracellular] + Na+ [extracellular]
   Genes: SLC4A10

810. MAR05990_EXP_2
   chloride [cytosol] + K+ [cytosol] → chloride [extracellular] + K+ [extracellular]
   Genes: SLC12A4

811. Neurotransmitter:Sodium Symporter (Nss) Tcdb:2.A.22.3.3 (MAR02388), EC 2.3.1.86
   chloride [extracellular] + Na+ [extracellular] + taurine [extracellular] → chloride [cytosol] + Na+ [cytosol] + taurine [cytosol]
   Genes: SLC6A6

812. MAR05990_EXP_3
   chloride [cytosol] + K+ [cytosol] → chloride [extracellular] + K+ [extracellular]
   Genes: SLC12A5

813. MAR04956_EXP_1
   2 chloride [extracellular] + K+ [extracellular] + Na+ [extracellular] → 2 chloride [cytosol] + K+ [cytosol] + Na+ [cytosol]
   Genes: SLC12A2

814. MAR05990_EXP_4
   chloride [cytosol] + K+ [cytosol] → chloride [extracellular] + K+ [extracellular]
   Genes: SLC12A6

815. MAR04956_EXP_2
   2 chloride [extracellular] + K+ [extracellular] + Na+ [extracellular] → 2 chloride [cytosol] + K+ [cytosol] + Na+ [cytosol]
   Genes: SLC12A1

816. Transport of 3-Ureidopropionate (reversible) (MAR09459_REV)
   3-ureidopropionate [cytosol] + chloride [cytosol] + 2 Na+ [cytosol] → 3-ureidopropionate [extracellular] + chloride [extracellular] + 2 Na+ [extracellular]

817. Transport of 3-Ureidopropionate (MAR09459)
   3-ureidopropionate [extracellular] + chloride [extracellular] + 2 Na+ [extracellular] → 3-ureidopropionate [cytosol] + chloride [cytosol] + 2 Na+ [cytosol]

818. Transport of 3-Ureidopropionate (reversible) (MAR09526_REV)
   3-ureidopropionate [cytosol] + H+ [cytosol] → 3-ureidopropionate [extracellular] + H+ [extracellular]

819. Transport of 3-Ureidopropionate (MAR09526)
   3-ureidopropionate [extracellular] + H+ [extracellular] → 3-ureidopropionate [cytosol] + H+ [cytosol]